A KEGG organism pathway
Organism: Mycobacterium tuberculosis variant bovis BCG Korea 1168P (Prokaryotes > Bacteria > Actinomycetota > Mycobacterium)
Derived from the reference map by orthology, which does not show that the pathway is active here.
Only part of this genome's gene assignments is listed here.

Genes
  K60_007550: 50S ribosomal protein L16 [K02878]
  K60_007680: 50S ribosomal protein L18 [K02881]
  K60_007530: 50S ribosomal protein L22 [K02890]
  K60_010870: 50S ribosomal protein L25/general stress protein Ctc [K02897]
  K60_006950: ribosomal protein L7/L12 [K02935]
  K60_035950: 30S ribosomal protein S11 [K02948]
  K60_007270: 30S ribosomal protein S12 [K02950]
  K60_035960: 30S ribosomal protein S13 [K02952]
  K60_021350: 30S ribosomal protein S18 [K02963]
  K60_007520: 30S ribosomal protein S19 [K02965]
  K60_025020: 30S ribosomal protein S20 [K02968]
  K60_007540: 30S ribosomal protein S3 [K02982]
  K60_035940: 30S ribosomal protein S4 rpsD [K02986]
  K60_035790: 30S ribosomal protein S9 rpsI [K02996]

Name of this pathway: Ribosome - Mycobacterium tuberculosis variant bovis BCG Korea 1168P
KEGG pathway mbk03010
Class: Genetic Information Processing > Translation
